Glycerophospholipid metabolism in Lactiplantibacillus plantarum WCFS1 (part 2 of 2)
Subsystem of community_model_Steady_com (Aruldoss-Immanuel/Community_model), a genome-scale metabolic model of Lactiplantibacillus plantarum WCFS1. It holds 249 reactions and 29 genes.
The model file names no subsystems; reactions are grouped by the subsystem or pathway that their identifiers have in BiGG, VMH, KEGG or MetaCyc, so a group may be only a fragment of its pathway.

125. Lysophospholipase L2 (2-acylglycerophosphoglycerol, n-C14:1) (LPLIPAL2G141m3)
   2-Acyl-sn-glycero-3-phosphoglycerol (n-C14:1) + H2O → Glycerophosphoglycerol + H+ + ttdcea  (cytosol)
   Genes: b3825
   MetaNetX MNXR101192

126. Phospholipase A1 (phosphatidylethanolamine, n-C12:0) (periplasm) (PLIPA1E120ppm3)
   Phosphatidylethanolamine (didodecanoyl, n-C12:0) + H2O → 2-Acyl-sn-glycero-3-phosphoethanolamine (n-C12:0) + Dodecanoate (n-C12:0) + H+  (periplasm)
   Genes: b3821
   MetaNetX MNXR102974

127. Apolipoprotein N-acyltransferase (phosphatidylethanolamine, periplasm) (ALPATE160ppm3)
   Applipoprotein + Phosphatidylethanolamine (dihexadecanoyl, n-C16:0) → Lipoprotein + 2-Acyl-sn-glycero-3-phosphoethanolamine (n-C16:0)  (periplasm)
   Genes: b1677 and b0657
   MetaNetX MNXR95782

128. Phospholipase A1 (phosphatidylethanolamine, n-C18:1) (periplasm) (PLIPA1E181ppm3)
   Phosphatidylethanolamine (dioctadec-11-enoyl, n-C18:1) + H2O → 2-Acyl-sn-glycero-3-phosphoethanolamine (n-C18:1) + H+ + Octadecenoate (n-C18:1)  (periplasm)
   Genes: b3821
   MetaNetX MNXR102980

129. Phosphatidylglycerol phosphate phosphatase (periplasm, n-C14:0) (PGPP140ppm3)
   Phosphatidylglycerophosphate (ditetradecanoyl, n-C14:0) + H2O → Phosphatidylglycerol (ditetradecanoyl, n-C14:0) + Phosphate  (periplasm)
   Genes: b0418 or b1278
   MetaNetX MNXR102561

130. Phospholipase A1 (phosphatidylglycerol, n-C14:0) (periplasm) (PLIPA1G140ppm3)
   H2O + Phosphatidylglycerol (ditetradecanoyl, n-C14:0) → 2-Acyl-sn-glycero-3-phosphoglycerol (n-C14:0) + H+ + Tetradecanoate (n-C14:0)  (periplasm)
   Genes: b3821
   MetaNetX MNXR102982

131. Phospholipase A2 (phosphatidylglycerol, n-C14:0) (periplasm) (PLIPA2G140ppm3)
   H2O + Phosphatidylglycerol (ditetradecanoyl, n-C14:0) → 1-Acyl-sn-glycero-3-phosphoglycerol (n-C14:0) + H+ + Tetradecanoate (n-C14:0)  (periplasm)
   Genes: b3821
   MetaNetX MNXR103004

132. Lysophospholipase L1 (2-acylglycerophosphoglycerol, n-C14:0) (periplasm) (LPLIPAL1G140ppm3)
   1-Acyl-sn-glycero-3-phosphoglycerol (n-C14:0) + H2O → Glycerophosphoglycerol + H+ + Tetradecanoate (n-C14:0)  (periplasm)
   Genes: b0494
   MetaNetX MNXR101156

133. Glycerophosphodiester phosphodiesterase (Glycerophosphoglycerol) (GPDDA4ppm3), EC 3.1.4.46
   Glycerophosphoglycerol + H2O → Glycerol 3-phosphate + Glycerol + H+  (periplasm)
   Genes: b2239
   MetaNetX MNXR100413

134. Cardiolipin synthase (periplasmic, n-C18:0) (CLPNS180ppm3)
   2 Phosphatidylglycerol (dioctadecanoyl, n-C18:0) ⇌ Cardiolipin (tetraoctadecanoyl, n-C18:0) + Glycerol  (periplasm)
   Genes: b1249 or b0789
   MetaNetX MNXR96787

135. Cardiolipin hydrolase (periplasm, n-C18:0) (CLPNH180ppm3)
   Cardiolipin (tetraoctadecanoyl, n-C18:0) + H2O → H+ + 1,2-dioctadecanoyl-sn-glycerol 3-phosphate + Phosphatidylglycerol (dioctadecanoyl, n-C18:0)  (periplasm)
   MetaNetX MNXR96779

136. Phosphatidate phosphatase (periplasmic, n-C18:0) (PAPA180ppm3)
   1,2-dioctadecanoyl-sn-glycerol 3-phosphate + H2O → 1,2-Diacyl-sn-glycerol (dioctadecanoyl, n-C18:0) + Phosphate  (periplasm)
   Genes: b1278
   MetaNetX MNXR102354

137. Phospholipase A2 (phosphatidate, n-C18:0) (periplasm) (PLIPA2A180ppm3), EC 3.1.1.4
   H2O + 1,2-dioctadecanoyl-sn-glycerol 3-phosphate → 1-octadecanoyl-sn-glycerol 3-phosphate + H+ + Octadecanoate (n-C18:0)  (periplasm)
   Genes: b3821
   MetaNetX MNXR102994

138. Lysophospholipase L1 (2-acylglycerophosphotidate, n-C18:0) (periplasm) (LPLIPAL1A180ppm3), EC 3.1.1.5
   1-octadecanoyl-sn-glycerol 3-phosphate + H2O → Glycerol 3-phosphate + H+ + Octadecanoate (n-C18:0)  (periplasm)
   Genes: b0494
   MetaNetX MNXR101146

139. Phospholipase A1 (phosphatidate, n-C18:0) (periplasm) (PLIPA1A180ppm3), EC 3.1.1.32
   H2O + 1,2-dioctadecanoyl-sn-glycerol 3-phosphate → 2-octadecanoyl-sn-glycerol 3-phosphate + Octadecanoate (n-C18:0)  (periplasm)
   Genes: b3821
   MetaNetX MNXR102972

140. Phospholipase A1 (phosphatidylglycerol, n-C18:0) (periplasm) (PLIPA1G180ppm3)
   H2O + Phosphatidylglycerol (dioctadecanoyl, n-C18:0) → 2-Acyl-sn-glycero-3-phosphoglycerol (n-C18:0) + H+ + Octadecanoate (n-C18:0)  (periplasm)
   Genes: b3821
   MetaNetX MNXR102986

141. Phospholipase A2 (phosphatidylglycerol, n-C18:0) (periplasm) (PLIPA2G180ppm3)
   H2O + Phosphatidylglycerol (dioctadecanoyl, n-C18:0) → 1-Acyl-sn-glycero-3-phosphoglycerol (n-C18:0) + H+ + Octadecanoate (n-C18:0)  (periplasm)
   Genes: b3821
   MetaNetX MNXR103008

142. Lysophospholipase L1 (2-acylglycerophosphoglycerol, n-C18:0) (periplasm) (LPLIPAL1G180ppm3)
   1-Acyl-sn-glycero-3-phosphoglycerol (n-C18:0) + H2O → Glycerophosphoglycerol + H+ + Octadecanoate (n-C18:0)  (periplasm)
   Genes: b0494
   MetaNetX MNXR101160

143. Cardiolipin synthase (periplasmic, n-C18:1) (CLPNS181ppm3)
   2 Phosphatidylglycerol (dioctadec-11-enoyl, n-C18:1) ⇌ Cardiolipin (tetraoctadec-11-enoyl, n-C18:1) + Glycerol  (periplasm)
   Genes: b1249 or b0789
   MetaNetX MNXR96788

144. Cardiolipin hydrolase (periplasm, n-C18:1) (CLPNH181ppm3)
   Cardiolipin (tetraoctadec-11-enoyl, n-C18:1) + H2O → H+ + 1,2-dioctadec-11-enoyl-sn-glycerol 3-phosphate + Phosphatidylglycerol (dioctadec-11-enoyl, n-C18:1)  (periplasm)
   MetaNetX MNXR96780

145. Phospholipase A1 (phosphatidate, n-C18:1) (periplasm) (PLIPA1A181ppm3)
   H2O + 1,2-dioctadec-11-enoyl-sn-glycerol 3-phosphate → 2-octadec-11-enoyl-sn-glycerol 3-phosphate + Octadecenoate (n-C18:1)  (periplasm)
   Genes: b3821
   MetaNetX MNXR102973

146. Phospholipase A2 (phosphatidate, n-C18:1) (periplasm) (PLIPA2A181ppm3)
   H2O + 1,2-dioctadec-11-enoyl-sn-glycerol 3-phosphate → 1-octadec-11-enoyl-sn-glycerol 3-phosphate + H+ + Octadecenoate (n-C18:1)  (periplasm)
   Genes: b3821
   MetaNetX MNXR102995

147. Lysophospholipase L1 (2-acylglycerophosphotidate, n-C18:1) (periplasm) (LPLIPAL1A181ppm3)
   1-octadec-11-enoyl-sn-glycerol 3-phosphate + H2O → Glycerol 3-phosphate + H+ + Octadecenoate (n-C18:1)  (periplasm)
   Genes: b0494
   MetaNetX MNXR101147

148. Phosphatidate phosphatase (periplasmic, n-C18:1) (PAPA181ppm3)
   H2O + 1,2-dioctadec-11-enoyl-sn-glycerol 3-phosphate → 1,2-Diacyl-sn-glycerol (dioctadec-11-enoyl, n-C18:1) + Phosphate  (periplasm)
   Genes: b1278
   MetaNetX MNXR102356

149. Phospholipase A1 (phosphatidylglycerol, n-C18:1) (periplasm) (PLIPA1G181ppm3)
   H2O + Phosphatidylglycerol (dioctadec-11-enoyl, n-C18:1) → 2-Acyl-sn-glycero-3-phosphoglycerol (n-C18:1) + H+ + Octadecenoate (n-C18:1)  (periplasm)
   Genes: b3821
   MetaNetX MNXR102987

150. Phospholipase A2 (phosphatidylglycerol, n-C18:1) (periplasm) (PLIPA2G181ppm3)
   H2O + Phosphatidylglycerol (dioctadec-11-enoyl, n-C18:1) → 1-Acyl-sn-glycero-3-phosphoglycerol (n-C18:1) + H+ + Octadecenoate (n-C18:1)  (periplasm)
   Genes: b3821
   MetaNetX MNXR103009

151. Lysophospholipase L1 (2-acylglycerophosphoglycerol, n-C18:1) (periplasm) (LPLIPAL1G181ppm3)
   1-Acyl-sn-glycero-3-phosphoglycerol (n-C18:1) + H2O → Glycerophosphoglycerol + H+ + Octadecenoate (n-C18:1)  (periplasm)
   Genes: b0494
   MetaNetX MNXR101161

152. Cardiolipin synthase (periplasmic, n-C12:0) (CLPNS120ppm3)
   2 Phosphatidylglycerol (didodecanoyl, n-C12:0) ⇌ Cardiolipin (tetradodecanoyl, n-C12:0) + Glycerol  (periplasm)
   Genes: b0789 or b1249
   MetaNetX MNXR96781

153. Cardiolipin hydrolase (periplasm, n-C12:0) (CLPNH120ppm3)
   Cardiolipin (tetradodecanoyl, n-C12:0) + H2O → H+ + 1,2-didodecanoyl-sn-glycerol 3-phosphate + Phosphatidylglycerol (didodecanoyl, n-C12:0)  (periplasm)
   MetaNetX MNXR96774

154. Phosphatidate phosphatase (periplasmic, n-C12:0) (PAPA120ppm3)
   H2O + 1,2-didodecanoyl-sn-glycerol 3-phosphate → 1,2-Diacyl-sn-glycerol (didodecanoyl, n-C12:0) + Phosphate  (periplasm)
   Genes: b1278
   MetaNetX MNXR102347

155. Phospholipase A2 (phosphatidate, n-C12:0) (periplasm) (PLIPA2A120ppm3), EC 3.1.1.4
   H2O + 1,2-didodecanoyl-sn-glycerol 3-phosphate → 1-dodecanoyl-sn-glycerol 3-phosphate + Dodecanoate (n-C12:0) + H+  (periplasm)
   Genes: b3821
   MetaNetX MNXR102989

156. Lysophospholipase L1 (2-acylglycerophosphotidate, n-C12:0) (periplasm) (LPLIPAL1A120ppm3), EC 3.1.1.5
   1-dodecanoyl-sn-glycerol 3-phosphate + H2O → Dodecanoate (n-C12:0) + Glycerol 3-phosphate + H+  (periplasm)
   Genes: b0494
   MetaNetX MNXR101141

157. Phospholipase A1 (phosphatidate, n-C12:0) (periplasm) (PLIPA1A120ppm3), EC 3.1.1.32
   H2O + 1,2-didodecanoyl-sn-glycerol 3-phosphate → 2-dodecanoyl-sn-glycerol 3-phosphate + Dodecanoate (n-C12:0)  (periplasm)
   Genes: b3821
   MetaNetX MNXR102967

158. Phospholipase A1 (phosphatidylglycerol, n-C12:0) (periplasm) (PLIPA1G120ppm3)
   Phosphatidylglycerol (didodecanoyl, n-C12:0) + H2O → 2-Acyl-sn-glycero-3-phosphoglycerol (n-C12:0) + Dodecanoate (n-C12:0) + H+  (periplasm)
   Genes: b3821
   MetaNetX MNXR102981

159. Phospholipase A2 (phosphatidylglycerol, n-C12:0) (periplasm) (PLIPA2G120ppm3)
   H2O + Phosphatidylglycerol (didodecanoyl, n-C12:0) → 1-Acyl-sn-glycero-3-phosphoglycerol (n-C12:0) + Dodecanoate (n-C12:0) + H+  (periplasm)
   Genes: b3821
   MetaNetX MNXR103003

160. Lysophospholipase L1 (2-acylglycerophosphoglycerol, n-C12:0) (periplasm) (LPLIPAL1G120ppm3)
   1-Acyl-sn-glycero-3-phosphoglycerol (n-C12:0) + H2O → Dodecanoate (n-C12:0) + Glycerophosphoglycerol + H+  (periplasm)
   Genes: b0494
   MetaNetX MNXR101155

161. Cardiolipin synthase (periplasmic, n-C16:0) (CLPNS160ppm3)
   2 Phosphatidylglycerol (dihexadecanoyl, n-C16:0) ⇌ Cardiolipin (tetrahexadecanoyl, n-C16:0) + Glycerol  (periplasm)
   Genes: b0789 or b1249
   MetaNetX MNXR96784

162. Cardiolipin hydrolase (periplasm, n-C16:0) (CLPNH160ppm3)
   Cardiolipin (tetrahexadecanoyl, n-C16:0) + H2O → H+ + 1,2-dihexadecanoyl-sn-glycerol 3-phosphate + Phosphatidylglycerol (dihexadecanoyl, n-C16:0)  (periplasm)
   MetaNetX MNXR96777

163. Phosphatidate phosphatase (periplasmic, n-C16:0) (PAPA160ppm3), EC 3.1.3.4
   H2O + 1,2-dihexadecanoyl-sn-glycerol 3-phosphate → 1,2-Diacyl-sn-glycerol (dihexadecanoyl, n-C16:0) + Phosphate  (periplasm)
   Genes: b1278
   MetaNetX MNXR102350

164. Phospholipase A2 (phosphatidate, n-C16:0) (periplasm) (PLIPA2A160ppm3), EC 3.1.1.4
   H2O + 1,2-dihexadecanoyl-sn-glycerol 3-phosphate → 1-hexadecanoyl-sn-glycerol 3-phosphate + H+ + Hexadecanoate (n-C16:0)  (periplasm)
   Genes: b3821
   MetaNetX MNXR102992

165. Lysophospholipase L1 (2-acylglycerophosphotidate, n-C16:0) (periplasm) (LPLIPAL1A160ppm3), EC 3.1.1.5
   1-hexadecanoyl-sn-glycerol 3-phosphate + H2O → Glycerol 3-phosphate + H+ + Hexadecanoate (n-C16:0)  (periplasm)
   Genes: b0494
   MetaNetX MNXR101144

166. Phospholipase A1 (phosphatidate, n-C16:0) (periplasm) (PLIPA1A160ppm3), EC 3.1.1.32
   H2O + 1,2-dihexadecanoyl-sn-glycerol 3-phosphate → 2-hexadecanoyl-sn-glycerol 3-phosphate + Hexadecanoate (n-C16:0)  (periplasm)
   Genes: b3821
   MetaNetX MNXR102970

167. Apolipoprotein N-acyltransferase (phosphatidylglycerol, periplasm) (ALPATG160ppm3)
   Phosphatidylglycerol (dihexadecanoyl, n-C16:0) + Applipoprotein → 2-Acyl-sn-glycero-3-phosphoglycerol (n-C16:0) + Lipoprotein  (periplasm)
   Genes: b1677 and b0657
   MetaNetX MNXR95784

168. Phospholipase A2 (phosphatidylglycerol, n-C16:0) (periplasm) (PLIPA2G160ppm3)
   H2O + Phosphatidylglycerol (dihexadecanoyl, n-C16:0) → 1-Acyl-sn-glycero-3-phosphoglycerol (n-C16:0) + H+ + Hexadecanoate (n-C16:0)  (periplasm)
   Genes: b3821
   MetaNetX MNXR103006

169. Lysophospholipase L1 (2-acylglycerophosphoglycerol, n-C16:0) (periplasm) (LPLIPAL1G160ppm3)
   1-Acyl-sn-glycero-3-phosphoglycerol (n-C16:0) + H2O → Glycerophosphoglycerol + H+ + Hexadecanoate (n-C16:0)  (periplasm)
   Genes: b0494
   MetaNetX MNXR101158

170. Phospholipase A1 (phosphatidylglycerol, n-C16:0) (periplasm) (PLIPA1G160ppm3)
   H2O + Phosphatidylglycerol (dihexadecanoyl, n-C16:0) → 2-Acyl-sn-glycero-3-phosphoglycerol (n-C16:0) + H+ + Hexadecanoate (n-C16:0)  (periplasm)
   Genes: b3821
   MetaNetX MNXR102984

171. Cardiolipin synthase (periplasmic, n-C16:1) (CLPNS161ppm3)
   2 Phosphatidylglycerol (dihexadec-9-enoyl, n-C16:1) ⇌ Cardiolipin (tetrahexadec-9-enoyl, n-C16:1) + Glycerol  (periplasm)
   Genes: b1249 or b0789
   MetaNetX MNXR96786

172. Cardiolipin hydrolase (periplasm, n-C16:1) (CLPNH161ppm3)
   Cardiolipin (tetrahexadec-9-enoyl, n-C16:1) + H2O → 1,2-dihexadec-9-enoyl-sn-glycerol 3-phosphate + H+ + Phosphatidylglycerol (dihexadec-9-enoyl, n-C16:1)  (periplasm)
   MetaNetX MNXR96778

173. Phosphatidate phosphatase (periplasmic, n-C16:1) (PAPA161ppm3)
   H2O + 1,2-dihexadec-9-enoyl-sn-glycerol 3-phosphate → 1,2-Diacyl-sn-glycerol (dihexadec-9-enoyl, n-C16:1) + Phosphate  (periplasm)
   Genes: b1278
   MetaNetX MNXR102353

174. Phospholipase A2 (phosphatidate, n-C16:1) (periplasm) (PLIPA2A161ppm3)
   H2O + 1,2-dihexadec-9-enoyl-sn-glycerol 3-phosphate → 1-hexadec-9-enoyl-sn-glycerol 3-phosphate + H+ + Hexadecenoate (n-C16:1)  (periplasm)
   Genes: b3821
   MetaNetX MNXR102993

175. Lysophospholipase L1 (2-acylglycerophosphotidate, n-C16:1) (periplasm) (LPLIPAL1A161ppm3)
   1-hexadec-9-enoyl-sn-glycerol 3-phosphate + H2O → Glycerol 3-phosphate + H+ + Hexadecenoate (n-C16:1)  (periplasm)
   Genes: b0494
   MetaNetX MNXR101145

176. Phospholipase A1 (phosphatidate, n-C16:1) (periplasm) (PLIPA1A161ppm3)
   H2O + 1,2-dihexadec-9-enoyl-sn-glycerol 3-phosphate → 2-hexadec-9-enoyl-sn-glycerol 3-phosphate + Hexadecenoate (n-C16:1)  (periplasm)
   Genes: b3821
   MetaNetX MNXR102971

177. Phospholipase A1 (phosphatidylglycerol, n-C16:1) (periplasm) (PLIPA1G161ppm3)
   H2O + Phosphatidylglycerol (dihexadec-9-enoyl, n-C16:1) → 2-Acyl-sn-glycero-3-phosphoglycerol (n-C16:1) + H+ + Hexadecenoate (n-C16:1)  (periplasm)
   Genes: b3821
   MetaNetX MNXR102985

178. Phospholipase A2 (phosphatidylglycerol, n-C16:1) (periplasm) (PLIPA2G161ppm3)
   H2O + Phosphatidylglycerol (dihexadec-9-enoyl, n-C16:1) → 1-Acyl-sn-glycero-3-phosphoglycerol (n-C16:1) + H+ + Hexadecenoate (n-C16:1)  (periplasm)
   Genes: b3821
   MetaNetX MNXR103007

179. Lysophospholipase L1 (2-acylglycerophosphoglycerol, n-C16:1) (periplasm) (LPLIPAL1G161ppm3)
   1-Acyl-sn-glycero-3-phosphoglycerol (n-C16:1) + H2O → Glycerophosphoglycerol + H+ + Hexadecenoate (n-C16:1)  (periplasm)
   Genes: b0494
   MetaNetX MNXR101159

180. Cardiolipin synthase (periplasmic, n-C14:0) (CLPNS140ppm3)
   2 Phosphatidylglycerol (ditetradecanoyl, n-C14:0) ⇌ Cardiolipin (tetratetradecanoyl, n-C14:0) + Glycerol  (periplasm)
   Genes: b1249 or b0789
   MetaNetX MNXR96782

181. Cardiolipin hydrolase (periplasm, n-C14:0) (CLPNH140ppm3)
   Cardiolipin (tetratetradecanoyl, n-C14:0) + H2O → H+ + 1,2-ditetradecanoyl-sn-glycerol 3-phosphate + Phosphatidylglycerol (ditetradecanoyl, n-C14:0)  (periplasm)
   MetaNetX MNXR96775

182. Phosphatidate phosphatase (periplasmic, n-C14:0) (PAPA140ppm3)
   1,2-ditetradecanoyl-sn-glycerol 3-phosphate + H2O → 1,2-Diacyl-sn-glycerol (ditetradecanoyl, n-C14:0) + Phosphate  (periplasm)
   Genes: b1278
   MetaNetX MNXR102348

183. Phospholipase A2 (phosphatidate, n-C14:0) (periplasm) (PLIPA2A140ppm3), EC 3.1.1.4
   H2O + 1,2-ditetradecanoyl-sn-glycerol 3-phosphate → 1-tetradecanoyl-sn-glycerol 3-phosphate + H+ + Tetradecanoate (n-C14:0)  (periplasm)
   Genes: b3821
   MetaNetX MNXR102990

184. Lysophospholipase L1 (2-acylglycerophosphotidate, n-C14:0) (periplasm) (LPLIPAL1A140ppm3), EC 3.1.1.5
   1-tetradecanoyl-sn-glycerol 3-phosphate + H2O → Glycerol 3-phosphate + H+ + Tetradecanoate (n-C14:0)  (periplasm)
   Genes: b0494
   MetaNetX MNXR101142

185. Phospholipase A1 (phosphatidate, n-C14:0) (periplasm) (PLIPA1A140ppm3), EC 3.1.1.32
   H2O + 1,2-ditetradecanoyl-sn-glycerol 3-phosphate → 2-tetradecanoyl-sn-glycerol 3-phosphate + Tetradecanoate (n-C14:0)  (periplasm)
   Genes: b3821
   MetaNetX MNXR102968

186. Cardiolipin synthase (periplasmic, n-C14:1) (CLPNS141ppm3)
   2 Phosphatidylglycerol (ditetradec-7-enoyl, n-C14:1) ⇌ Cardiolipin (tetratetradec-7-enoyl, n-C14:1) + Glycerol  (periplasm)
   Genes: b1249 or b0789
   MetaNetX MNXR96783

187. Cardiolipin hydrolase (periplasm, n-C14:1) (CLPNH141ppm3)
   Cardiolipin (tetratetradec-7-enoyl, n-C14:1) + H2O → 1,2-ditetradec-7-enoyl-sn-glycerol 3-phosphate + H+ + Phosphatidylglycerol (ditetradec-7-enoyl, n-C14:1)  (periplasm)
   MetaNetX MNXR96776

188. Phosphatidate phosphatase (periplasmic, n-C14:1) (PAPA141ppm3)
   H2O + 1,2-ditetradec-7-enoyl-sn-glycerol 3-phosphate → 1,2-Diacyl-sn-glycerol (ditetradec-7-enoyl, n-C14:1) + Phosphate  (periplasm)
   Genes: b1278
   MetaNetX MNXR102349

189. Phospholipase A2 (phosphatidate, n-C14:1) (periplasm) (PLIPA2A141ppm3), EC 3.1.1.4
   H2O + 1,2-ditetradec-7-enoyl-sn-glycerol 3-phosphate → 1-tetradec-7-enoyl-sn-glycerol 3-phosphate + H+ + Tetradecenoate (n-C14:1)  (periplasm)
   Genes: b3821
   MetaNetX MNXR102991

190. Lysophospholipase L1 (2-acylglycerophosphotidate, n-C14:1) (periplasm) (LPLIPAL1A141ppm3), EC 3.1.1.5
   1-tetradec-7-enoyl-sn-glycerol 3-phosphate + H2O → Glycerol 3-phosphate + H+ + Tetradecenoate (n-C14:1)  (periplasm)
   Genes: b0494
   MetaNetX MNXR101143

191. Phospholipase A1 (phosphatidate, n-C14:1) (periplasm) (PLIPA1A141ppm3), EC 3.1.1.32
   H2O + 1,2-ditetradec-7-enoyl-sn-glycerol 3-phosphate → 2-tetradec-7-enoyl-sn-glycerol 3-phosphate + Tetradecenoate (n-C14:1)  (periplasm)
   Genes: b3821
   MetaNetX MNXR102969

192. Phospholipase A1 (phosphatidylglycerol, n-C14:1) (periplasm) (PLIPA1G141ppm3)
   H2O + Phosphatidylglycerol (ditetradec-7-enoyl, n-C14:1) → 2-Acyl-sn-glycero-3-phosphoglycerol (n-C14:1) + H+ + Tetradecenoate (n-C14:1)  (periplasm)
   Genes: b3821
   MetaNetX MNXR102983

193. Phospholipase A2 (phosphatidylglycerol, n-C14:1) (periplasm) (PLIPA2G141ppm3)
   H2O + Phosphatidylglycerol (ditetradec-7-enoyl, n-C14:1) → 1-Acyl-sn-glycero-3-phosphoglycerol (n-C14:1) + H+ + Tetradecenoate (n-C14:1)  (periplasm)
   Genes: b3821
   MetaNetX MNXR103005

194. Lysophospholipase L1 (2-acylglycerophosphoglycerol, n-C14:1) (periplasm) (LPLIPAL1G141ppm3)
   1-Acyl-sn-glycero-3-phosphoglycerol (n-C14:1) + H2O → Glycerophosphoglycerol + H+ + Tetradecenoate (n-C14:1)  (periplasm)
   Genes: b0494
   MetaNetX MNXR101157

195. Phosphatidylglycerol phosphate phosphatase (periplasm, n-C14:1) (PGPP141ppm3)
   Phosphatidylglycerophosphate (ditetradec-7-enoyl, n-C14:1) + H2O → Phosphatidylglycerol (ditetradec-7-enoyl, n-C14:1) + Phosphate  (periplasm)
   Genes: b0418 or b1278
   MetaNetX MNXR102562

196. Phosphatidylglycerol phosphate phosphatase (periplasm, n-C16:0) (PGPP160ppm3), EC 3.1.3.27
   Phosphatidylglycerophosphate (dihexadecanoyl, n-C16:0) + H2O → Phosphatidylglycerol (dihexadecanoyl, n-C16:0) + Phosphate  (periplasm)
   Genes: b0418 or b1278
   MetaNetX MNXR102563

197. Phosphatidylglycerol phosphate phosphatase (periplasm, n-C18:0) (PGPP180ppm3), EC 3.1.3.27
   Phosphatidylglycerophosphate (dioctadecanoyl, n-C18:0) + H2O → Phosphatidylglycerol (dioctadecanoyl, n-C18:0) + Phosphate  (periplasm)
   Genes: b0418 or b1278
   MetaNetX MNXR102566

198. Phospholipase A1 (phosphatidylethanolamine, n-C18:0) (periplasm) (PLIPA1E180ppm3), EC 3.1.1.32
   Phosphatidylethanolamine (dioctadecanoyl, n-C18:0) + H2O → 2-Acyl-sn-glycero-3-phosphoethanolamine (n-C18:0) + H+ + Octadecanoate (n-C18:0)  (periplasm)
   Genes: b3821
   MetaNetX MNXR102979

199. Lysophospholipase L2 (2-acylglycerophosphotidate, n-C14:1) (LPLIPAL2A141m3), EC 3.1.1.5
   2-tetradec-7-enoyl-sn-glycerol 3-phosphate + H2O → sn-Glycerol 3-phosphate + 2 H+ + ttdcea  (cytosol)
   Genes: b3825
   MetaNetX MNXR101164

200. Glycerophosphodiester phosphodiesterase (Glycerophosphoserine) (GPDDA3m3), EC 3.1.4.46
   Glycerophosphoserine + H2O → sn-Glycerol 3-phosphate + H+ + L-Serine  (cytosol)
   Genes: b3449
   Rhea 29877, 29875; MetaNetX MNXR100412

201. Aldose reductase (acetol) (ALR4xm3)
   Acetol + H+ + Nicotinamide adenine dinucleotide - reduced → "(R)-Propane-1,2-diol" + Nicotinamide adenine dinucleotide  (cytosol)
   Genes: b3945
   MetaNetX MNXR95790

202. Phospholipase A2 (phosphatidylethanolamine, n-C14:1) (periplasm) (PLIPA2E141ppm3)
   Phosphatidylethanolamine (ditetradec-7-enoyl, n-C14:1) + H2O → 1-Acyl-sn-glycero-3-phosphoethanolamine (n-C14:1) + H+ + Tetradecenoate (n-C14:1)  (periplasm)
   Genes: b3821
   MetaNetX MNXR102998

203. Lysophospholipase L1 (2-acylglycerophosphoethanolamine, n-C14:1) (periplasm) (LPLIPAL1E141ppm3)
   1-Acyl-sn-glycero-3-phosphoethanolamine (n-C14:1) + H2O → Sn-Glycero-3-phosphoethanolamine + H+ + Tetradecenoate (n-C14:1)  (periplasm)
   Genes: b0494
   MetaNetX MNXR101150

204. Glycerophosphodiester phosphodiesterase (Glycerophosphoethanolamine) (GPDDA2ppm3), EC 3.1.4.46, 3.1.4.2
   Sn-Glycero-3-phosphoethanolamine + H2O → Ethanolamine + Glycerol 3-phosphate + H+  (periplasm)
   Genes: b2239
   Rhea 29320, 29322; KEGG R01470; MetaNetX MNXR100411

205. Phospholipase A2 (phosphatidylethanolamine, n-C18:1) (periplasm) (PLIPA2E181ppm3)
   H2O + Phosphatidylethanolamine (dioctadec-11-enoyl, n-C18:1) → 1-Acyl-sn-glycero-3-phosphoethanolamine (n-C18:1) + H+ + Octadecenoate (n-C18:1)  (periplasm)
   Genes: b3821
   MetaNetX MNXR103002

206. Lysophospholipase L1 (2-acylglycerophosphoethanolamine, n-C18:1) (periplasm) (LPLIPAL1E181ppm3)
   1-Acyl-sn-glycero-3-phosphoethanolamine (n-C18:1) + H2O → Sn-Glycero-3-phosphoethanolamine + H+ + Octadecenoate (n-C18:1)  (periplasm)
   Genes: b0494
   MetaNetX MNXR101154

207. Phospholipase A2 (phosphatidylethanolamine, n-C14:0) (periplasm) (PLIPA2E140ppm3)
   H2O + Phosphatidylethanolamine (ditetradecanoyl, n-C14:0) → 1-Acyl-sn-glycero-3-phosphoethanolamine (n-C14:0) + H+ + Tetradecanoate (n-C14:0)  (periplasm)
   Genes: b3821
   MetaNetX MNXR102997

208. Lysophospholipase L1 (2-acylglycerophosphoethanolamine, n-C14:0) (periplasm) (LPLIPAL1E140ppm3)
   1-Acyl-sn-glycero-3-phosphoethanolamine (n-C14:0) + H2O → Sn-Glycero-3-phosphoethanolamine + H+ + Tetradecanoate (n-C14:0)  (periplasm)
   Genes: b0494
   MetaNetX MNXR101149

209. Phospholipase A2 (phosphatidylethanolamine, n-C16:0) (periplasm) (PLIPA2E160ppm3)
   H2O + Phosphatidylethanolamine (dihexadecanoyl, n-C16:0) → 1-Acyl-sn-glycero-3-phosphoethanolamine (n-C16:0) + H+ + Hexadecanoate (n-C16:0)  (periplasm)
   Genes: b3821
   MetaNetX MNXR102999

210. Lysophospholipase L1 (2-acylglycerophosphoethanolamine, n-C16:0) (periplasm) (LPLIPAL1E160ppm3)
   1-Acyl-sn-glycero-3-phosphoethanolamine (n-C16:0) + H2O → Sn-Glycero-3-phosphoethanolamine + H+ + Hexadecanoate (n-C16:0)  (periplasm)
   Genes: b0494
   Rhea 40891, 40893; MetaNetX MNXR101151

211. Phosphatidylglycerol phosphate phosphatase (periplasm, n-C14:0) (PGPP120ppm3), EC 3.1.3.27
   H2O + Phosphatidylglycerophosphate (didodecanoyl, n-C12:0) → Phosphatidylglycerol (didodecanoyl, n-C12:0) + Phosphate  (periplasm)
   Genes: b0418 or b1278
   MetaNetX MNXR102560

212. Phosphatidylglycerol phosphate phosphatase (periplasm, n-C18:1) (PGPP181ppm3), EC 3.1.3.27
   H2O + Phosphatidylglycerophosphate (dioctadec-11-enoyl, n-C18:1) → Phosphatidylglycerol (dioctadec-11-enoyl, n-C18:1) + Phosphate  (periplasm)
   Genes: b0418 or b1278
   MetaNetX MNXR102567

213. Lysophospholipase L2 (2-acylglycerophosphoethanolamine, n-C16:0) (LPLIPAL2E160m3), EC 3.1.1.5
   2-Acyl-sn-glycero-3-phosphoethanolamine (n-C16:0) + H2O → sn-Glycero-3-phosphoethanolamine + H+ + Hexadecanoate (n-C16:0)  (cytosol)
   Genes: b3825
   MetaNetX MNXR101186

214. 2-acyl-glycerophospho-ethanolamine acyltransferase (n-C16:0) (2AGPEAT160m3), EC 2.3.1.40
   2-Acyl-sn-glycero-3-phosphoethanolamine (n-C16:0) + ATP + Hexadecanoate (n-C16:0) → AMP + "phosphatidylethanolamine (dihexadecanoyl, n-C16:0)" + Diphosphate  (cytosol)
   Genes: b2836
   MetaNetX MNXR94760

215. 2-acyl-glycerophospho-glycerol acyltransferase (n-C16:0) (2AGPGAT160m3)
   2-Acyl-sn-glycero-3-phosphoglycerol (n-C16:0) + ATP + Hexadecanoate (n-C16:0) → AMP + "Phosphatidylglycerol (dihexadecanoyl, n-C16:0)" + Diphosphate  (cytosol)
   Genes: b2836
   MetaNetX MNXR94774

216. Lysophospholipase L2 (2-acylglycerophosphoglycerol, n-C14:0) (LPLIPAL2G140m3)
   2-Acyl-sn-glycero-3-phosphoglycerol (n-C14:0) + H2O → Glycerophosphoglycerol + H+ + tetradecanoate (n-C14:0)  (cytosol)
   Genes: b3825
   MetaNetX MNXR101191

217. Lysophospholipase L2 (2-acylglycerophosphoglycerol, n-C16:0) (LPLIPAL2G160m3)
   2-Acyl-sn-glycero-3-phosphoglycerol (n-C16:0) + H2O → Glycerophosphoglycerol + H+ + Hexadecanoate (n-C16:0)  (cytosol)
   Genes: b3825
   MetaNetX MNXR101193

218. Lysophospholipase L2 (2-acylglycerophosphoglycerol, n-C12:0) (LPLIPAL2G120m3)
   2-Acyl-sn-glycero-3-phosphoglycerol (n-C12:0) + H2O → Dodecanoate (n-C12:0) + Glycerophosphoglycerol + H+  (cytosol)
   Genes: b3825
   MetaNetX MNXR101190

219. 2-acyl-glycerophospho-ethanolamine acyltransferase (n-C12:0) (2AGPEAT120m3)
   2-Acyl-sn-glycero-3-phosphoethanolamine (n-C12:0) + ATP + Dodecanoate (n-C12:0) → AMP + "phosphatidylethanolamine (didodecanoyl, n-C12:0)" + Diphosphate  (cytosol)
   Genes: b2836
   MetaNetX MNXR94757

220. 2-acyl-glycerophospho-glycerol acyltransferase (n-C12:0) (2AGPGAT120m3)
   2-Acyl-sn-glycero-3-phosphoglycerol (n-C12:0) + ATP + Dodecanoate (n-C12:0) → AMP + "Phosphatidylglycerol (didodecanoyl, n-C12:0)" + Diphosphate  (cytosol)
   Genes: b2836
   MetaNetX MNXR94771

221. Phosphatidylglycerol phosphate phosphatase (periplasm, n-C16:1) (PGPP161ppm3), EC 3.1.3.27
   H2O + Phosphatidylglycerophosphate (dihexadec-9-enoyl, n-C16:1) → Phosphatidylglycerol (dihexadec-9-enoyl, n-C16:1) + Phosphate  (periplasm)
   Genes: b0418 or b1278
   MetaNetX MNXR102565

222. Phospholipase A1 (phosphatidylethanolamine, n-C14:1) (periplasm) (PLIPA1E141ppm3)
   H2O + Phosphatidylethanolamine (ditetradec-7-enoyl, n-C14:1) → 2-Acyl-sn-glycero-3-phosphoethanolamine (n-C14:1) + H+ + Tetradecenoate (n-C14:1)  (periplasm)
   Genes: b3821
   MetaNetX MNXR102976

223. Lysophospholipase L2 (2-acylglycerophosphoethanolamine, n-C12:0) (LPLIPAL2E120m3)
   2-Acyl-sn-glycero-3-phosphoethanolamine (n-C12:0) + H2O → Dodecanoate (n-C12:0) + sn-Glycero-3-phosphoethanolamine + H+  (cytosol)
   Genes: b3825
   MetaNetX MNXR101183

224. Phospholipase A2 (phosphatidylethanolamine, n-C12:0) (periplasm) (PLIPA2E120ppm3)
   H2O + Phosphatidylethanolamine (didodecanoyl, n-C12:0) → 1-Acyl-sn-glycero-3-phosphoethanolamine (n-C12:0) + Dodecanoate (n-C12:0) + H+  (periplasm)
   Genes: b3821
   MetaNetX MNXR102996

225. Lysophospholipase L1 (2-acylglycerophosphoethanolamine, n-C12:0) (periplasm) (LPLIPAL1E120ppm3)
   1-Acyl-sn-glycero-3-phosphoethanolamine (n-C12:0) + H2O → Dodecanoate (n-C12:0) + Sn-Glycero-3-phosphoethanolamine + H+  (periplasm)
   Genes: b0494
   MetaNetX MNXR101148

226. Lysophospholipase L2 (2-acylglycerophosphotidate, n-C12:0) (LPLIPAL2A120m3), EC 3.1.1.5
   2-dodecanoyl-sn-glycerol 3-phosphate + H2O → Dodecanoate (n-C12:0) + sn-Glycerol 3-phosphate + 2 H+  (cytosol)
   Genes: b3825
   MetaNetX MNXR101162

227. Phospholipase A2 (phosphatidylethanolamine, n-C16:1) (periplasm) (PLIPA2E161ppm3)
   H2O + Phosphatidylethanolamine (dihexadec-9enoyl, n-C16:1) → 1-Acyl-sn-glycero-3-phosphoethanolamine (n-C16:1) + H+ + Hexadecenoate (n-C16:1)  (periplasm)
   Genes: b3821
   MetaNetX MNXR103000

228. Lysophospholipase L1 (2-acylglycerophosphoethanolamine, n-C16:1) (periplasm) (LPLIPAL1E161ppm3)
   1-Acyl-sn-glycero-3-phosphoethanolamine (n-C16:1) + H2O → Sn-Glycero-3-phosphoethanolamine + H+ + Hexadecenoate (n-C16:1)  (periplasm)
   Genes: b0494
   MetaNetX MNXR101152

229. Phospholipase A2 (phosphatidylethanolamine, n-C18:0) (periplasm) (PLIPA2E180ppm3)
   H2O + Phosphatidylethanolamine (dioctadecanoyl, n-C18:0) → 1-Acyl-sn-glycero-3-phosphoethanolamine (n-C18:0) + H+ + Octadecanoate (n-C18:0)  (periplasm)
   Genes: b3821
   MetaNetX MNXR143296

230. Lysophospholipase L1 (2-acylglycerophosphoethanolamine, n-C18:0) (periplasm) (LPLIPAL1E180ppm3)
   1-Acyl-sn-glycero-3-phosphoethanolamine (n-C18:0) + H2O → Sn-Glycero-3-phosphoethanolamine + H+ + Octadecanoate (n-C18:0)  (periplasm)
   Genes: b0494
   MetaNetX MNXR143196

231. Lysophospholipase L2 (2-acylglycerophosphotidate, n-C14:0) (LPLIPAL2A140m3), EC 3.1.1.5
   2-tetradecanoyl-sn-glycerol 3-phosphate + H2O → sn-Glycerol 3-phosphate + 2 H+ + tetradecanoate (n-C14:0)  (cytosol)
   Genes: b3825
   MetaNetX MNXR101163

232. Lysophospholipase L2 (2-acylglycerophosphotidate, n-C16:0) (LPLIPAL2A160m3), EC 3.1.1.5
   2-hexadecanoyl-sn-glycerol 3-phosphate + H2O → sn-Glycerol 3-phosphate + 2 H+ + Hexadecanoate (n-C16:0)  (cytosol)
   Genes: b3825
   MetaNetX MNXR101165

233. Lysophospholipase L2 (2-acylglycerophosphotidate, n-C16:1) (LPLIPAL2A161m3)
   2-hexadec-9-enoyl-sn-glycerol 3-phosphate + H2O → sn-Glycerol 3-phosphate + 2 H+ + hdcea  (cytosol)
   Genes: b3825
   MetaNetX MNXR101166

234. Lysophospholipase L2 (2-acylglycerophosphotidate, n-C18:0) (LPLIPAL2A180m3), EC 3.1.1.5
   2-octadecanoyl-sn-glycerol 3-phosphate + H2O → sn-Glycerol 3-phosphate + 2 H+ + octadecanoate (n-C18:0)  (cytosol)
   Genes: b3825
   MetaNetX MNXR101167

235. Lysophospholipase L2 (2-acylglycerophosphotidate, n-C18:1) (LPLIPAL2A181m3)
   2-octadec-11-enoyl-sn-glycerol 3-phosphate + H2O → sn-Glycerol 3-phosphate + 2 H+ + octadecenoate (n-C18:1)  (cytosol)
   Genes: b3825
   MetaNetX MNXR101168

236. Acyl-(acyl carrier protein):phosphate acyltransferase (C14:0) (ACPPAT140m3)
   H+ + Tetradecanoyl acyl carrier protein + Phosphate → Tetradecanoyl-phosphate (n-C14:0) + acyl carrier protein  (cytosol)
   Genes: b1094 and b1090
   MetaNetX MNXR95396

237. Acylphosphatase (C14:0) (APH140m3)
   H2O + Tetradecanoyl-phosphate (n-C14:0) → 2 H+ + Phosphate + tetradecanoate (n-C14:0)  (cytosol)
   Genes: b0968
   MetaNetX MNXR95877

238. Acyl-(acyl carrier protein):phosphate acyltransferase (C14:1) (ACPPAT141m3)
   H+ + Phosphate + tdeACP → acyl carrier protein + Tetradecanoyl-phosphate (n-C14:1)  (cytosol)
   Genes: b1094 and b1090
   MetaNetX MNXR95397

239. Acylphosphatase (C14:1) (APH141m3)
   H2O + Tetradecanoyl-phosphate (n-C14:1) → 2 H+ + Phosphate + ttdcea  (cytosol)
   Genes: b0968
   MetaNetX MNXR95878

240. Acyl-(acyl carrier protein):phosphate acyltransferase (C16:1) (ACPPAT161m3)
   H+ + hdeACP + Phosphate → Hexadecanoyl-phosphate (n-C16:1) + acyl carrier protein  (cytosol)
   Genes: b1094 and b1090
   MetaNetX MNXR95399

241. Acylphosphatase (C16:1) (APH161m3)
   H2O + Hexadecanoyl-phosphate (n-C16:1) → 2 H+ + hdcea + Phosphate  (cytosol)
   Genes: b0968
   MetaNetX MNXR95880

242. Acyl-(acyl carrier protein):phosphate acyltransferase (C18:0) (ACPPAT180m3)
   H+ + ocdcaACP + Phosphate → Octadecanoyl-phosphate (n-C18:0) + acyl carrier protein  (cytosol)
   Genes: b1094 and b1090
   MetaNetX MNXR95400

243. Acylphosphatase (C18:0) (APH180m3)
   H2O + Octadecanoyl-phosphate (n-C18:0) → 2 H+ + octadecanoate (n-C18:0) + Phosphate  (cytosol)
   Genes: b0968
   MetaNetX MNXR95881

244. Acyl-(acyl carrier protein):phosphate acyltransferase (C12:0) (ACPPAT120m3)
   Dodecanoyl acyl carrier protein + H+ + Phosphate → Dodecanoly-phosphate (n-C12:0) + acyl carrier protein  (cytosol)
   Genes: b1094 and b1090
   MetaNetX MNXR95395

245. Acylphosphatase (C12:0) (APH120m3)
   Dodecanoly-phosphate (n-C12:0) + H2O → Dodecanoate (n-C12:0) + 2 H+ + Phosphate  (cytosol)
   Genes: b0968
   MetaNetX MNXR95876

246. Acyl-(acyl carrier protein):phosphate acyltransferase (C16:0) (ACPPAT160m3)
   H+ + Hexadecanoyl acyl carrier protein + Phosphate → acyl carrier protein + Hexadecanoyl-phosphate (n-C16:0)  (cytosol)
   Genes: b1094 and b1090
   MetaNetX MNXR95398

247. Acylphosphatase (C16:0) (APH160m3)
   Hexadecanoyl-phosphate (n-C16:0) + H2O → 2 H+ + Hexadecanoate (n-C16:0) + Phosphate  (cytosol)
   Genes: b0968
   MetaNetX MNXR95879

248. Acyl-(acyl carrier protein):phosphate acyltransferase (C18:1) (ACPPAT181m3)
   H+ + cis-octadec-11-enoyl-[acyl-carrier protein] (n-C18:1) + Phosphate → acyl carrier protein + Octadecanoyl-phosphate (n-C18:1)  (cytosol)
   Genes: b1094 and b1090
   MetaNetX MNXR95401

249. Acylphosphatase (C18:1) (APH181m3)
   H2O + Octadecanoyl-phosphate (n-C18:1) → 2 H+ + octadecenoate (n-C18:1) + Phosphate  (cytosol)
   Genes: b0968
   MetaNetX MNXR95882